One subsystem of Shigella flexneri 2a str. 2457T (cnapy-org/metabolic-pathway-maps), a genome-scale metabolic model of Shigella flexneri 2a str. 2457T: 15 reactions and 7 genes.

- 2 Undecaprenyl-diphospho-N-acetylmuramoyl-(N-acetylglucosamine)-L-ala-D-glu-meso-2,6-diaminopimeloyl-D-ala-D-ala [cytosol] -> 2 H+ [cytosol] + Two linked disacharide pentapeptide murein units (uncrosslinked, middle of chain) [periplasm] + 2 Undecaprenyl diphosphate [cytosol]. Murein polymerizing transglycosylase, encoded by (mrcA and mviN) or (mrcB and mviN).
- Two linked disacharide pentapeptide murein units (uncrosslinked, middle of chain) -> D-Alanine + Two disacharide linked murein units, pentapeptide crosslinked tetrapeptide (A2pm->D-ala) (middle of chain) in the periplasm. Murein crosslinking transpeptidase 1A:(A2pm->D-ala) (periplasm), encoded by mrcB or ftsI or mrdA or mrcA.
- H2O + Two disacharide linked murein units, pentapeptide crosslinked tetrapeptide (A2pm->D-ala) (middle of chain) -> D-Alanine + Two disacharide linked murein units, tetrapeptide corsslinked tetrapeptide (A2pm->D-ala) (middle of chain) in the periplasm. Murein D,D-carboxypeptidase (murein5px4p) (periplasm) (EC 3.4.16.4), encoded by dacA or dacB.
- H2O + Two disacharide linked murein units, pentapeptide crosslinked tetrapeptide (A2pm->D-ala) (middle of chain) -> D-Alanyl-D-alanine + Two disacharide linked murein units, tripeptide crosslinked tetrapeptide (A2pm->D-ala) (middle of chain) in the periplasm. Murein L,D-carboxypeptidase (murein5px4p) (periplasm) (EC 3.4.17.13), no gene assigned.
- Two linked disacharide pentapeptide murein units (uncrosslinked, middle of chain) -> D-Alanyl-D-alanine + Two disacharide linked murein units, pentapeptide corsslinked tripeptide (A2pm->A2pm) (middle of chain) in the periplasm. Murein crosslinking transpeptidase 1B:(A2pm->A2pm) (periplasm), encoded by mrcB or mrcA.
- H2O + Two disacharide linked murein units, pentapeptide corsslinked tripeptide (A2pm->A2pm) (middle of chain) -> D-Alanyl-D-alanine + Two disacharide linked murein units, tripeptide crosslinked tripeptide (A2pm->A2pm) (middle of chain) in the periplasm. Murein L,D-carboxypeptidase (murein5px3p) (periplasm) (EC 3.4.17.13), no gene assigned.
- H2O + Two linked disacharide pentapeptide murein units (uncrosslinked, middle of chain) -> D-Alanine + Two linked disacharide pentapeptide and tetrapeptide murein units (uncrosslinked, middle of chain) in the periplasm. Murein D,D-carboxypeptidase (murein5p5p) (periplasm) (EC 3.4.16.4), encoded by dacA or dacB.
- H2O + Two linked disacharide pentapeptide and tetrapeptide murein units (uncrosslinked, middle of chain) -> D-Alanine + Two linked disacharide tetrapeptide murein units (uncrosslinked, middle of chain) in the periplasm. Murein D,D-carboxypeptidase (murein5p4p) (periplasm) (EC 3.4.16.4), encoded by dacA or dacB.
- H2O + Two linked disacharide tetrapeptide murein units (uncrosslinked, middle of chain) -> D-Alanine + Two linked disacharide tetrapeptide and tripeptide murein units (uncrosslinked, middle of chain) in the periplasm. Murein L,D-carboxypeptidase (murein4p4p) (periplasm) (EC 3.4.17.13), no gene assigned.
- H2O + Two linked disacharide tetrapeptide and tripeptide murein units (uncrosslinked, middle of chain) -> D-Alanine + Two linked disacharide tripeptide murein units (uncrosslinked, middle of chain) in the periplasm. Murein L,D-carboxypeptidase (murein4p3p) (periplasm) (EC 3.4.17.13), no gene assigned.
- H2O + Two linked disacharide pentapeptide murein units (uncrosslinked, middle of chain) -> D-Alanyl-D-alanine + Two linked disacharide pentapeptide and tripeptide murein units (uncrosslinked, middle of chain) in the periplasm. Murein L,D-carboxypeptidase (murein5p5p) (periplasm) (EC 3.4.17.13), no gene assigned.
- H2O + Two linked disacharide pentapeptide and tripeptide murein units (uncrosslinked, middle of chain) -> D-Alanine + Two linked disacharide tetrapeptide and tripeptide murein units (uncrosslinked, middle of chain) in the periplasm. Murein D,D-carboxypeptidase (murein5p3p) (periplasm) (EC 3.4.16.4), encoded by dacA or dacB.
- Two linked disacharide pentapeptide murein units (uncrosslinked, middle of chain) [periplasm] + Undecaprenyl-diphospho-N-acetylmuramoyl-(N-acetylglucosamine)-L-ala-D-glu-meso-2,6-diaminopimeloyl-D-ala-D-ala [cytosol] -> H+ [cytosol] + Three linked disacharide pentapeptide murein units (uncrosslinked, middle of chain) [periplasm] + Undecaprenyl diphosphate [cytosol]. Murein polymerizing transglycosylase 2 (three linked units), encoded by (mrcA and mviN) or (mrcB and mviN).
- Three linked disacharide pentapeptide murein units (uncrosslinked, middle of chain) -> 2 D-Alanine + Three disacharide linked murein units (pentapeptide crosslinked tetrapeptide (A2pm->D-ala) tetrapeptide corsslinked tetrapeptide (A2pm->D-ala)) (middle of chain) in the periplasm. Murein crosslinking transpeptidase 1A:(A2pm->D-ala) (periplasm), encoded by mrcA or ftsI or mrdA or mrcB.
- H2O + Three disacharide linked murein units (pentapeptide crosslinked tetrapeptide (A2pm->D-ala) tetrapeptide corsslinked tetrapeptide (A2pm->D-ala)) (middle of chain) -> D-Alanine + Three disacharide linked murein units (tetrapeptide crosslinked tetrapeptide (A2pm->D-ala) & tetrapeptide corsslinked tetrapeptide (A2pm->D-ala)) (middle of chain) in the periplasm. Murein D,D-carboxypeptidase (murein5px4px4p) (periplasm) (EC 3.4.16.4), encoded by dacA or dacB.

Genes: mrcB, ftsI, mrdA, mrcA, dacA, dacB, mviN

Subsystem: Murein Biosynthesis